Beta-alanine metabolism in Homo sapiens
Subsystem of blankName (saracardoso/Metabolic_Models), a genome-scale metabolic model of Homo sapiens. It holds 13 reactions and 19 genes.

1. MAR04078, EC 1.5.3.17
   H2O + O2 + spermine → 3-amino-propanal + H2O2 + spermidine  (cytosol)
   Genes: SMOX Closed in the default model.

2. MAR04079, EC 1.2.1.3
   3-amino-propanal + H2O + NADP+ → beta-alanine + 2 H+ + NADPH  (cytosol)
   Genes: ALDH3A2 or ALDH2 or ALDH1B1 or ALDH9A1 or ALDH7A1 Closed in the default model.

3. MAR04425, EC 6.3.2.11
   ATP + beta-alanine + histidine → AMP + carnosine + H+ + PPi  (cytosol)
   Genes: CARNS1
   Evidence: PMID 448355, 487087

4. MAR04427, EC 3.4.13.3, 3.4.13.20
   carnosine + H2O → beta-alanine + histidine  (cytosol)
   Genes: CNDP2 or CNDP1
   Evidence: PMID 2334521, 4026801 Closed in the default model.

5. MAR07993, EC 1.2.1.3
   3-amino-propanal + H2O + NAD+ → beta-alanine + 2 H+ + NADH  (cytosol)
   Genes: ALDH3A2 or ALDH2 or ALDH1B1 or ALDH9A1 or ALDH7A1 Closed in the default model.

6. MAR07991
   H2O + O2 + spermidine → 1,3-diaminopropane + 4-aminobutanal + H2O2  (cytosol)

7. MAR07992, EC 1.4.3.6, 1.4.3.21, 1.4.3.22
   1,3-diaminopropane + H2O + O2 → 3-amino-propanal + H+ + H2O2 + NH3  (cytosol)
   Genes: AOC1 or AOC3 or AOC2 Closed in the default model.

8. 1, 3-Diaminopropane:Oxygen Oxidoreductase (Deaminating) (MAR00039), EC 1.4.3.6
   1,3-diaminopropane + H2O + O2 → 3-amino-propanal + H2O2 + NH4+  (cytosol)
   Genes: AOC1 or AOC3 or AOC2
   Evidence: PMID 15035803, 8920635, 9653080 Closed in the default model.

9. MAR04689
   4-aminobutanal + H2O + NAD+ → 4-aminobutyrate + 2 H+ + NADH  (cytosol)
   Genes: ALDH9A1

10. MAR04174, EC 4.1.1.11, 4.1.1.15
   aspartate + H+ → beta-alanine + CO2  (cytosol)
   Genes: GAD1 or GAD2
   Evidence: PMID 10411630, 12887686, 1516767, 2878977, 6387051, 6707648

11. MAR04330, EC 2.6.1.55, 2.6.1.19
   3-oxopropanoate + glutamate → AKG + beta-alanine  (mitochondria)
   Genes: ABAT
   Evidence: PMID 10447691, 23842, 3113494, 3132542, 4154214, 4719123, 7851425 Closed in the default model.

12. MAR04347, EC 3.5.1.6
   3-ureidopropionate + H+ + H2O → beta-alanine + CO2 + NH3  (cytosol)
   Genes: UPB1
   Evidence: PMID 10542323, 15638804, 3678231 Closed in the default model.

13. MAR04735, EC 4.2.1.17
   acrylyl-CoA + H2O ⇌ 3-hydroxypropionyl-CoA  (mitochondria)
   Genes: HADHA and EHHADH and ECHS1
   Evidence: PMID 10671535